Acarbose and validamycin biosynthesis - Bacillus sp. 275
KEGG pathway bazs00525
Organism: Bacillus sp. 275 (Prokaryotes > Bacteria > Bacilli > Bacillus)
Genes are placed on KEGG's reference pathway by orthology. The organism may not use every step.
Class: Metabolism > Biosynthesis of other secondary metabolites

Reactions
* Validone 7-phosphate <=> Validamine 7-phosphate (R11238). Catalysed by validone 7-phosphate aminotransferase: BZ167_08735.
* D-Glucose 1-phosphate => dTDP-glucose. dTTP + D-Glucose 1-phosphate <=> Diphosphate + dTDP-glucose (R02328, EC 2.7.7.24). Catalysed by glucose-1-phosphate thymidylyltransferase: BZ167_11290.
* dTDP-glucose => dTDP-4-oxo-6-deoxy-D-glucose. dTDP-glucose <=> dTDP-4-oxo-6-deoxy-D-glucose + H2O (R06513, EC 4.2.1.46). Catalysed by dTDP-glucose 4,6-dehydratase: BZ167_11295.
